Riboflavin metabolism in Homo sapiens
Subsystem of Recon3D_copy (cdanielmachado/fluxbound), a genome-scale metabolic model of Homo sapiens. It holds 3 reactions and 7 genes.
The model file names no subsystems; reactions are grouped by the subsystem or pathway that their identifiers have in BiGG, VMH, KEGG or MetaCyc, so a group may be only a fragment of its pathway.

1. FAD diphosphatase, EC 3.6.1.18, 3.6.1.9
   FAD + H2O → AMP + FMN + 2 H+  (cytosol)
   Genes: ENPP1 or ENPP3

2. Acid phosphatase (FMN), EC 3.1.3.102, 3.1.3.2
   FMN + H2O → Phosphate + Riboflavin  (cytosol)
   Genes: ACP1 or ACP1 or ACP1 or ACP3 or ACP6 or ACP5

3. Acid phosphatase  extracellular  secreted, EC 3.1.3.102, 3.1.3.2
   FMN + H2O → Phosphate + Riboflavin  (extracellular space)
   Genes: ACP1 or ACP1 or ACP1 or ALPI

Genes: ACP1, ACP3, ACP6, ACP5, ENPP1, ENPP3, ALPI